Vitamin B6 metabolism in Ehrlichia chaffeensis str. West Paces
Subsystem of 1249650.3 (emmamglass/Bacterial_Pathogens_GENRE_Database), a genome-scale metabolic model of Ehrlichia chaffeensis str. West Paces. It holds 10 reactions and 5 genes.
The model file names no subsystems; reactions are grouped by the subsystem or pathway that their identifiers have in BiGG, VMH, KEGG or MetaCyc, so a group may be only a fragment of its pathway.
Identifiers like rhj:HZY79_12550 are KEGG genes, often of other species, which seem to stand in for this genome's matching genes.

reaction | equation | compartment | EC | gene rule | PMID
rxn03951_c: NAD-dependent threonine 4-phosphate dehydrogenase | NAD + 4-(Phosphonooxy)-threonine <=> 2-Amino-3-oxo-4-phosphonooxybutyrate + NADH + H+ | cytosol | 1.1.1.262 | rhj:HZY79_12550 | -
rxn05116_c: rxn05116 | H+ + 2-Amino-3-oxo-4-phosphonooxybutyrate => CO2 + 3-Amino-2-oxopropyl phosphate | cytosol | - | rhj:HZY79_12550 | -
rxn04070_c: pyridoxine 5'-phosphate synthase | 1-deoxy-D-xylulose5-phosphate + 3-Amino-2-oxopropyl phosphate => Pyridoxine phosphate + 2 H2O + Phosphate + H+ | cytosol | 2.6.99.2 | ech:ECH_0805 or top:TOPB45_1438 | -
rxn38693_c: 1.4.3.5 (Plastidal) | O2 + Pyridoxine phosphate => Pyridoxal phosphate + H2O2 | cytosol | 1.4.3.5 | ech:ECH_0931 | -
rxn00124_c: ATP:pyridoxal 5'-phosphotransferase | ATP + Pyridoxal <=> ADP + Pyridoxal phosphate + H+ | cytosol | 2.7.1.35 | - | -
rxn03446_c: O-Phospho-4-hydroxy-L-threonine phospho-lyase (adding water) | H2O + 4-(Phosphonooxy)-threonine => 4-Hydroxy-L-threonine + Phosphate | cytosol | 4.2.3.1 | cff:CFF8240_1082 | -
rxn31960_c: 1.4.3.5 (Plastidal) | Pyridoxamine phosphate + H2O + O2 => NH3 + Pyridoxal phosphate + H2O2 | cytosol | 1.4.3.5 | ech:ECH_0931 | -
rxn01252_c: Pyridoxine:oxygen oxidoreductase (deaminating) | Pyridoxol + O2 => Pyridoxal + H2O2 | cytosol | 1.1.3.12, 1.4.3.5 | ech:ECH_0931 | -
rxn01249_c: Pyridoxine:NADP+ 4-oxidoreductase | Pyridoxol + NADP <=> NADPH + H+ + Pyridoxal | cytosol | 1.1.1.65 | - | -
rxn01251_c: Pyridoxamine:oxygen oxidoreductase (deaminating) | PM + H2O + O2 => NH3 + H2O2 + Pyridoxal | cytosol | 1.4.3.5 | ech:ECH_0931 | -

Genes: rhj:HZY79_12550, ech:ECH_0805, top:TOPB45_1438, cff:CFF8240_1082, ech:ECH_0931